One subsystem of Path2Models BMID000000141076, a genome-scale metabolic model of Thermodesulfatator indicus (strain DSM 15286 / JCM 11887 / CIR29812): 2 reactions and 5 genes.
The model assigns no subsystems; reactions are grouped by the KEGG pathway of their KEGG reaction, so a group may be only a fragment of its pathway. Arrows are two-way because the pipeline did not curate directions.

1. reduced ferredoxin:acetylene oxidoreductase (ATP-hydrolysing), EC 1.18.6.1
   2 H(+) + reduced ferredoxin + H2O + ATP + acetylene ⇌ oxidized ferredoxin + ADP + phosphate + ethene  (intracellular)
   Genes: Thein_1049 or Thein_1053 or Thein_1054

2. Chloroacetic acid halidohydrolase, EC 3.8.1.10, 3.8.1.2, 3.8.1.3, 3.8.1.9
   H(+) + glycolate + Cl(-) ⇌ chloroacetate + H2O  (intracellular)
   Genes: Thein_0944 or MetaCyc_GI6G_970_MONOMER

Subsystem: Chloroalkane and chloroalkene degradation